698959.3 (emmamglass/Gardnerella_Pangenome): Pentose phosphate pathway
Organism: Gardnerella pickettii 00703C2mash
14 reactions and 20 genes.
The model file names no subsystems; reactions are grouped by the subsystem or pathway that their identifiers have in BiGG, VMH, KEGG or MetaCyc, so a group may be only a fragment of its pathway.
Gene identifiers with a prefix, such as gva:HMPREF0424_0298, appear to be sequence matches in KEGG and can belong to other species.

1. Phosphoglucomutase, EC 5.4.2.2, 5.4.2.7
   Ribose 1-phosphate <-> alpha-D-Ribose 5-phosphate  (cytosol)
   Genes: gva:HMPREF0424_0298 or stur:STURON_00823

2. Transketolase, EC 2.2.1.1
   D-Xylulose5-phosphate + alpha-D-Ribose 5-phosphate <-> Glyceraldehyde3-phosphate + Sedoheptulose7-phosphate  (cytosol)
   Genes: gva:HMPREF0424_0902 or apv:Apar_0129

3. Transaldolase, EC 2.2.1.2
   Sedoheptulose7-phosphate + Glyceraldehyde3-phosphate <-> D-fructose-6-phosphate + D-Erythrose4-phosphate  (cytosol)
   Genes: gvg:HMPREF0421_20790

4. D-Fructose 6-phosphate:D-glyceraldehyde-3-phosphate glycolaldehyde transferase, EC 2.2.1.1
   D-Xylulose5-phosphate + D-Erythrose4-phosphate <-> Glyceraldehyde3-phosphate + 6-O-phosphonato-beta-D-fructofuranose  (cytosol)
   Genes: gva:HMPREF0424_0902 or apv:Apar_0129

5. Gluconokinase, EC 2.7.1.12
   GLCN + ATP <-> ADP + H+ + 6-Phospho-D-gluconate  (cytosol)
   Genes: gvg:HMPREF0421_20297

6. Phosphogluconate Dehydrogenase (Decarboxylating), EC 1.1.1.351, 1.1.1.44
   6-Phospho-D-gluconate + NADP <-> NADPH + CO2 + D-Ribulose5-phosphate  (cytosol)
   Genes: gvg:HMPREF0421_21329 or snu:SPNA45_01674 or gvg:HMPREF0421_20299

7. 5-phosphoribose isomerase, EC 5.3.1.6
   ribose-5-phosphate <-> D-Ribulose5-phosphate  (cytosol)
   Genes: gvh:HMPREF9231_1170

8. Erythrose-4-Phosphate Epimerase, EC 5.1.3.1
   D-Ribulose5-phosphate <-> D-Xylulose5-phosphate  (cytosol)
   Genes: gvg:HMPREF0421_20813 or gvh:HMPREF9231_0758

9. D-Xylulose 5-Phosphate D-Glyceraldehyde-3-Phosphate-Lyase (Adding Phosphate; Acetyl-Phosphate-Forming), EC 4.1.2.22, 4.1.2.9
   D-Xylulose5-phosphate + Phosphate -> H2O + Glyceraldehyde3-phosphate + Acetylphosphate  (cytosol)
   Genes: gvg:HMPREF0421_20576

10. 6-Phosphogluconolactonase, EC 3.1.1.31
   6-phospho-D-glucono-1-5-lactone + H2O <-> H+ + 6-Phospho-D-gluconate  (cytosol)
   Genes: gvg:HMPREF0421_21328

11. Ribokinase, EC 2.7.1.15
   ATP + D-Ribose <-> ADP + H+ + ribose-5-phosphate  (cytosol)
   Genes: hbo:Hbor_09670 or gvh:HMPREF9231_0377 or acac:EYQ97_09265

12. 5-phosphoribose pyrophosphorylase, EC 2.7.6.1
   ATP + ribose-5-phosphate <-> AMP + H+ + PRPP  (cytosol)
   Genes: gvh:HMPREF9231_0708 or gvh:HMPREF9231_0378

13. Deoxyribokinase, EC 2.7.1.15
   deoxyribose-5-phosphate + ADP + H+ <-> Thyminose + ATP  (cytosol)
   Genes: hbo:Hbor_09670 or gvh:HMPREF9231_0377 or acac:EYQ97_09265

14. 6-phosphoglucose dehydrogenase, EC 1.1.1.49
   NADP + beta-D-Glucose 6-phosphate <-> NADPH + H+ + 6-phospho-D-glucono-1-5-lactone  (cytosol)
   Genes: gvg:HMPREF0421_21326

Genes: gvh:HMPREF9231_1170, gva:HMPREF0424_0298, stur:STURON_00823, gvg:HMPREF0421_20576, gvg:HMPREF0421_20790, gvg:HMPREF0421_21329, snu:SPNA45_01674, gvg:HMPREF0421_20299, gvg:HMPREF0421_20297, gvg:HMPREF0421_20813, gvh:HMPREF9231_0758, gvh:HMPREF9231_0708, gvh:HMPREF9231_0378, hbo:Hbor_09670, gvh:HMPREF9231_0377, acac:EYQ97_09265, gvg:HMPREF0421_21328, gva:HMPREF0424_0902, apv:Apar_0129, gvg:HMPREF0421_21326